One subsystem of AGORA2 Staphylococcus aureus subsp aureus ED98, a genome-scale metabolic model of Staphylococcus aureus subsp aureus ED98, version 2.01: 11 reactions and 12 genes.

1. 3-deoxy-D-arabino-heptulosonate 7-phosphate synthetase, EC 4.1.2.15
   D-Erythrose 4-phosphate + H2O + Phosphoenolpyruvate -> 2-Dehydro-3-deoxy-D-arabino-heptonate 7-phosphate + phosphate  (cytosol)
   Genes: unknown genes and SAAV_RS08990

2. 3-dehydroquinate synthase, EC 4.2.3.4
   2-Dehydro-3-deoxy-D-arabino-heptonate 7-phosphate -> 3-Dehydroquinate + phosphate  (cytosol)
   Genes: SAAV_RS07470

3. 3-dehydroquinate dehydratase, irreversible, EC 4.2.1.10
   3-Dehydroquinate -> 3-Dehydroshikimate + H2O  (cytosol)
   Genes: SAAV_RS03995

4. shikimate dehydrogenase, EC 1.1.1.25
   3-Dehydroshikimate + H+ + NADPH <-> NADP+ + Shikimate  (cytosol)
   Genes: SAAV_RS08160

5. shikimate kinase, EC 2.7.1.71
   ATP + Shikimate -> ADP + H+ + Shikimate 5-phosphate  (cytosol)
   Genes: 681288.4.1528_1.peg

6. 3-phosphoshikimate 1-carboxyvinyltransferase, EC 2.5.1.19
   Phosphoenolpyruvate + Shikimate 5-phosphate <-> 5-O-(1-Carboxyvinyl)-3-phosphoshikimate + phosphate  (cytosol)
   Genes: 681288.4.1452_6.peg

7. chorismate synthase, EC 4.2.3.5
   5-O-(1-Carboxyvinyl)-3-phosphoshikimate -> chorismate + phosphate  (cytosol)
   Genes: 681288.4.1454.peg

8. chorismate mutase, EC 5.4.99.5
   chorismate -> Prephenate  (cytosol)
   Genes: 681288.4.1750_10.peg

9. L-arogenate:2-oxoglutarate aminotransferase, EC 2.6.1.57
   L-Arogenate + Oxaloacetate <-> L-aspartate + Prephenate  (cytosol)
   Genes: 681288.4.1974_21.peg or 681288.4.679_17.peg or 681288.4.73_21.peg

10. prephenate dehydratase, EC 4.2.1.51
   H+ + Prephenate -> CO2 + H2O + keto-phenylpyruvate  (cytosol)
   Genes: 681288.4.1952_13.peg

11. Phenylalanine Transaminase, EC 2.6.1.1, 2.6.1.42, 2.6.1.5, 2.6.1.57, 2.6.1.58, 2.6.1.9
   2-Oxoglutarate + L-phenylalanine <-> L-glutamate + keto-phenylpyruvate  (cytosol)
   Genes: 681288.4.1974_21.peg or 681288.4.679_17.peg or 681288.4.73_21.peg

Subsystem: Phenylalanine metabolism